One subsystem of R_gnavus (DriesClose/Validation-PaRMMoSaHN), a genome-scale metabolic model of an organism or community that the file does not name: 13 reactions and 6 genes.

1. carbonate hydro-lyase (carbon-dioxide-forming), EC 4.2.1.1
   H+ + H2CO3 <=> H2O + CO2  (cytosol)

2. (S)-malate:NAD+ oxidoreductase (decarboxylating), EC 1.1.1.38
   NAD + L-Malate => CO2 + Pyruvate + NADH  (cytosol)
   Genes: BPNJPA_09675

3. ATP:pyruvate,phosphate phosphotransferase, EC 2.7.9.1
   Phosphate + Pyruvate + ATP => PPi + 2 H+ + AMP + Phosphoenolpyruvate  (cytosol)
   Genes: BPNJPA_04575

4. phosphate:oxaloacetate carboxy-lyase (adding phosphate;phosphoenolpyruvate-forming), EC 4.1.1.31
   H2O + CO2 + Phosphoenolpyruvate => Phosphate + H+ + Oxaloacetate  (cytosol)

5. oxaloacetate carboxy-lyase (pyruvate-forming), EC 4.1.1.112, 4.1.1.3, 7.2.4.2
   H+ + Oxaloacetate => CO2 + Pyruvate  (cytosol)
   Genes: (BPNJPA_07125 and BPNJPA_07130) or BPNJPA_09675

6. L-Alanine:2-oxoglutarate aminotransferase, EC 2.6.1.2
   2-Oxoglutarate + L-Alanine <=> Pyruvate + L-Glutamate  (cytosol)
   Genes: BPNJPA_09290 or BPNJPA_14310

7. L-Aspartate:2-oxoglutarate aminotransferase, EC 2.6.1.1
   2-Oxoglutarate + L-Aspartate <=> L-Glutamate + Oxaloacetate  (cytosol)
   Genes: BPNJPA_14310

8. L-Phenylalanine:2-oxoglutarate aminotransferase, EC 2.6.1.1, 2.6.1.57, 2.6.1.27
   2-Oxoglutarate + L-Phenylalanine <=> L-Glutamate + Phenylpyruvate  (cytosol)
   Genes: BPNJPA_09290 or BPNJPA_14310

9. L-Tyrosine:2-oxoglutarate aminotransferase, EC 2.6.1.1
   2-Oxoglutarate + L-Tyrosine <=> L-Glutamate + p-hydroxyphenylpyruvate  (cytosol)
   Genes: BPNJPA_09290 or BPNJPA_14310

10. L-Cysteine:2-oxoglutarate aminotransferase, EC 2.6.1.1
   2-Oxoglutarate + L-Cysteine <=> L-Glutamate + Mercaptopyruvate  (cytosol)
   Genes: BPNJPA_14310

11. L-Cysteate:2-oxoglutarate aminotransferase, EC 2.6.1.1
   2-Oxoglutarate + L-Cysteate <=> L-Glutamate + 3-Sulfopyruvate  (cytosol)
   Genes: BPNJPA_14310

12. 3-Sulfino-L-alanine:2-oxoglutarate aminotransferase, EC 2.6.1.1
   2-Oxoglutarate + 3-Sulfinoalanine <=> L-Glutamate + 3-Sulfinopyruvate  (cytosol)
   Genes: BPNJPA_14310

13. L-erythro-4-Hydroxyglutamate:2-oxoglutarate aminotransferase, EC 2.6.1.1
   2-Oxoglutarate + (2S,4R)-2-amino-4-hydroxypentanedioate <=> L-Glutamate + (2R)-2-hydroxy-4-oxopentanedioate  (cytosol)
   Genes: BPNJPA_14310

Genes: BPNJPA_04575, BPNJPA_09675, BPNJPA_07125, BPNJPA_07130, BPNJPA_09290, BPNJPA_14310

Subsystem: C4 photosynthetic carbon assimilation cycle, NAD-ME type